Bile acid metabolism in Bacteroides sp 1 1 14
Subsystem of AGORA2 Bacteroides sp 1 1 14, a genome-scale metabolic model of Bacteroides sp 1 1 14, version 2.01. It holds 6 reactions and 1 gene.

reaction | equation | compartment | EC | gene rule | PMID
7-alpha-hydroxysteroid dehydrogenase | Cholate + NAD+ ⇌ 3alpha,12alpha-Dihydroxy-7-oxo-5beta-cholanate + H+ + NADH | cytosol | - | 469585.3.peg.1472 | -
Glycochenodeoxycholate hydrolysis by bile salt hydrolase (EC 3.5.1.24), periplasmatic | glycochenodeoxycholate + H2O → chenodeoxycholate + Glycine + H+ | periplasm | - | - | -
7-alpha hydroxysteroid dehydrogenase, NAD+ dependent, chenodeoxycholate specific, periplasmatic | chenodeoxycholate [periplasm] + NAD+ [cytosol] ⇌ 7-Dehydrochenodeoxycholate [periplasm] + H+ [cytosol] + NADH [cytosol] | several | - | - | -
Taurochenodeoxycholate hydrolysis by bile salt hydrolase (EC 3.5.1.24, EC 3.5.1.74), periplasmatic | H2O + taurochenodeoxycholate → chenodeoxycholate + H+ + Taurine | periplasm | - | - | -
Taurocholate hydrolysis by bile salt hydrolase (EC 3.5.1.24), periplasmatic | H2O + taurocholate → Cholate + H+ + Taurine | periplasm | - | - | -
7-alpha hydroxysteroid dehydrogenase, NAD+ dependent, cholate specific, periplasmatic | Cholate [periplasm] + NAD+ [cytosol] ⇌ 3alpha,12alpha-Dihydroxy-7-oxo-5beta-cholanate [periplasm] + H+ [cytosol] + NADH [cytosol] | several | - | - | -